One subsystem of SRR9206459.asm1 (Gibbons-Lab/2021_microbiome_course_data), a genome-scale metabolic model of an organism or community that the file does not name: 4 reactions and 3 genes.
The model file names no subsystems; reactions are grouped by the subsystem or pathway that their identifiers have in BiGG, VMH, KEGG or MetaCyc, so a group may be only a fragment of its pathway.

1. Se-Adenosylselenohomocysteine hydrolase, EC 3.3.1.1
   H2O + Se-Adenosylselenohomocysteine -> Adenosine + Selenohomocysteine  (cytosol)
   Genes: k141_17_76

2. Se-Adenosylselenohomocysteine hydrolase, EC 3.3.1.1
   H2O + Se-Adenosylselenohomocysteine <-> Adenosine + Selenohomocysteine  (cytosol)
   Genes: k141_17_76

3. O3-Acetyl-L-serine acetate-lyase (adding hydrogen sulfide), cytosol, EC 2.5.1.47
   O-Acetyl-L-serine + Selenide -> Acetate + Selenocysteine  (cytosol)
   Genes: k141_2_123

4. Selenocysteine lyase (nadph)
   Nicotinamide adenine dinucleotide phosphate - reduced + Selenocysteine -> L-Alanine + Nicotinamide adenine dinucleotide phosphate + Selenide  (cytosol)
   Genes: k141_4_8

Subsystem: Selenoamino acid metabolism